Lactobacillus plantarum strain Nizo2264 (Tjmoutinho/Lactobacillus): Pentose and glucuronate interconversions
Organism: Lactiplantibacillus plantarum
11 reactions and 14 genes.
The model file names no subsystems; reactions are grouped by the subsystem or pathway that their identifiers have in BiGG, VMH, KEGG or MetaCyc, so a group may be only a fragment of its pathway.

- NAD + Xylitol <-> NADH + H+ + D-Lyxulose in the cytosol. Xylitol:NAD+ 2-oxidoreductase (D-xylulose-forming) (EC 1.1.1.9), encoded by 1590_._238_._peg_._106.
- Xylose <-> D-Lyxulose in the cytosol. D-xylose aldose-ketose-isomerase (EC 5.3.1.5), encoded by 1590_._238_._peg_._2020.
- ATP + D-Ribulose <-> ADP + H+ + D-Ribulose5-phosphate in the cytosol. ATP:D-ribulose 5-phosphotransferase (EC 2.7.1.16, 2.7.1.47), encoded by 1590_._238_._peg_._735.
- UTP + Glucose-1-phosphate <-> PPi + UDP-glucose in the cytosol. UTP:alpha-D-glucose-1-phosphate uridylyltransferase (EC 2.7.7.9), encoded by 1590_._238_._peg_._2980.
- H2O + Digalacturonate <-> 2 D-Galacturonate in the cytosol. rxn05122 (EC 3.2.1.67), encoded by 1590_._238_._peg_._1430.
- NAD + 2-keto-3-deoxygluconate <-> NADH + H+ + 2,5-Diketo-3-deoxy-D-gluconate in the cytosol. 2-Dehydro-3-deoxy-D-gluconate:NAD+ 5-oxidoreductase (EC 1.1.1.125, 1.1.1.127), encoded by 1590_._238_._peg_._1524 or 1590_._238_._peg_._1524.
- ATP + L-Lyxulose <-> ADP + H+ + L-Xylulose 1-phosphate in the cytosol. ATP:L-xylulose 1-phosphotransferase (EC 2.7.1.5), encoded by 1590_._238_._peg_._1468.
- L-Xylulose 1-phosphate <-> Glycerone-phosphate + Glycolaldehyde in the cytosol. L-xylulose 1-phosphate glycolaldehyde-lyase (glycerone-phosphate-forming) (EC 4.1.2.19), encoded by 1590_._238_._peg_._1486 or 1590_._238_._peg_._2134.
- L-ribulose-5-phosphate <-> L-Xylulose 5-phosphate in the cytosol. L-ribulose-5-phosphate 3-epimerase (EC 5.-.-.-, 5.1.3.1, 5.1.3.22), encoded by 1590_._238_._peg_._1536 or 1590_._238_._peg_._30.
- NADP + L-Lyxitol <-> NADPH + H+ + L-Arabinose in the cytosol. L-Arabitol:NADP+ 1-oxidoreductase (EC 1.1.1.21), encoded by 1590_._238_._peg_._1605 or 1590_._238_._peg_._2677.
- L-Arabinose <-> L-Ribulose in the cytosol. L-Arabinose aldose-ketose-isomerase (EC 5.3.1.4), encoded by 1590_._238_._peg_._935.